A KEGG organism pathway
Organism: Bacillus sp. X1(2014) (Prokaryotes > Bacteria > Bacilli > Bacillus)
The steps and any description are KEGG's general ones. This genome's genes are matched to them by orthology.

Reaction sequence 1
(1) Acetyl-[acyl-carrier protein] + Malonyl-[acyl-carrier protein] => Acetoacetyl-[acp]. Acetyl-[acyl-carrier protein] + Malonyl-[acyl-carrier protein] <=> Acetoacetyl-[acp] + CO2 + Acyl-carrier protein (R04355, EC 2.3.1.179). Catalysed by 3-oxoacyl-[acyl-carrier-protein] synthase II: HW35_15255.
(2) Acetoacetyl-[acp] => (3R)-3-Hydroxybutanoyl-[acyl-carrier protein]. (3R)-3-Hydroxybutanoyl-[acyl-carrier protein] + NADP+ <=> Acetoacetyl-[acp] + NADPH + H+ (R04533, EC 1.1.1.100). Catalysed by 3-oxoacyl-[acyl-carrier protein] reductase: fabG (HW35_02635), HW35_16645, fabG (HW35_16960).
(3) (3R)-3-Hydroxybutanoyl-[acyl-carrier protein] => But-2-enoyl-[acyl-carrier protein]. (3R)-3-Hydroxybutanoyl-[acyl-carrier protein] <=> But-2-enoyl-[acyl-carrier protein] + H2O (R04428, EC 4.2.1.59). Catalysed by 3-hydroxyacyl-[acyl-carrier-protein] dehydratase: HW35_08955.
(4) But-2-enoyl-[acyl-carrier protein] => Butyryl-[acp]. Butyryl-[acp] + NAD+ <=> But-2-enoyl-[acyl-carrier protein] + NADH + H+ (R04429, EC 1.3.1.9). Catalysed by enoyl-[acyl-carrier protein] reductase I: HW35_15410. Alternatively: Butyryl-[acp] + NADP+ <=> But-2-enoyl-[acyl-carrier protein] + NADPH + H+ (R04430, EC 1.3.1.10, 1.3.1.104). Catalysed by enoyl-[acyl-carrier protein] reductase I: HW35_15410; enoyl-[acyl-carrier protein] reductase III: HW35_14250.
(5) Butyryl-[acp] + Malonyl-[acyl-carrier protein] => 3-Oxohexanoyl-[acp]. Butyryl-[acp] + Malonyl-[acyl-carrier protein] <=> 3-Oxohexanoyl-[acp] + CO2 + Acyl-carrier protein (R04952, EC 2.3.1.179). Catalysed by 3-oxoacyl-[acyl-carrier-protein] synthase II: HW35_15255.
(6) 3-Oxohexanoyl-[acp] => (3R)-3-Hydroxyhexanoyl-[acyl-carrier protein]. (3R)-3-Hydroxyhexanoyl-[acyl-carrier protein] + NADP+ <=> 3-Oxohexanoyl-[acp] + NADPH + H+ (R04953, EC 1.1.1.100). Catalysed by 3-oxoacyl-[acyl-carrier protein] reductase: fabG, HW35_16645.
(7) (3R)-3-Hydroxyhexanoyl-[acyl-carrier protein] => trans-Hex-2-enoyl-[acp]. (3R)-3-Hydroxyhexanoyl-[acyl-carrier protein] <=> trans-Hex-2-enoyl-[acp] + H2O (R04954, EC 4.2.1.59). Catalysed by 3-hydroxyacyl-[acyl-carrier-protein] dehydratase: HW35_08955.
(8) trans-Hex-2-enoyl-[acp] => Hexanoyl-[acp]. Hexanoyl-[acp] + NAD+ <=> trans-Hex-2-enoyl-[acp] + NADH + H+ (R04955, EC 1.3.1.9). Catalysed by enoyl-[acyl-carrier protein] reductase I: HW35_15410. Alternatively: Hexanoyl-[acp] + NADP+ <=> trans-Hex-2-enoyl-[acp] + NADPH + H+ (R04956, EC 1.3.1.10, 1.3.1.104). Catalysed by enoyl-[acyl-carrier protein] reductase I: HW35_15410; enoyl-[acyl-carrier protein] reductase III: HW35_14250.
(9) Hexanoyl-[acp] + Malonyl-[acyl-carrier protein] => 3-Oxooctanoyl-[acp]. Hexanoyl-[acp] + Malonyl-[acyl-carrier protein] <=> 3-Oxooctanoyl-[acp] + CO2 + Acyl-carrier protein (R04957, EC 2.3.1.179). Catalysed by 3-oxoacyl-[acyl-carrier-protein] synthase II: HW35_15255.
(10) 3-Oxooctanoyl-[acp] => (3R)-3-Hydroxyoctanoyl-[acyl-carrier protein]. (3R)-3-Hydroxyoctanoyl-[acyl-carrier protein] + NADP+ <=> 3-Oxooctanoyl-[acp] + NADPH + H+ (R04536, EC 1.1.1.100). Catalysed by 3-oxoacyl-[acyl-carrier protein] reductase: fabG, HW35_16645.
(11) (3R)-3-Hydroxyoctanoyl-[acyl-carrier protein] => trans-Oct-2-enoyl-[acp]. (3R)-3-Hydroxyoctanoyl-[acyl-carrier protein] <=> trans-Oct-2-enoyl-[acp] + H2O (R04537, EC 4.2.1.59). Catalysed by 3-hydroxyacyl-[acyl-carrier-protein] dehydratase: HW35_08955.
(12) trans-Oct-2-enoyl-[acp] => Octanoyl-[acp]. Octanoyl-[acp] + NAD+ <=> trans-Oct-2-enoyl-[acp] + NADH + H+ (R04958, EC 1.3.1.9). Catalysed by enoyl-[acyl-carrier protein] reductase I: HW35_15410. Alternatively: Octanoyl-[acp] + NADP+ <=> trans-Oct-2-enoyl-[acp] + NADPH + H+ (R04959, EC 1.3.1.10, 1.3.1.104). Catalysed by enoyl-[acyl-carrier protein] reductase I: HW35_15410; enoyl-[acyl-carrier protein] reductase III: HW35_14250.
(13) Octanoyl-[acp] + Malonyl-[acyl-carrier protein] => 3-Oxodecanoyl-[acp]. Octanoyl-[acp] + Malonyl-[acyl-carrier protein] <=> 3-Oxodecanoyl-[acp] + CO2 + Acyl-carrier protein (R04960, EC 2.3.1.179). Catalysed by 3-oxoacyl-[acyl-carrier-protein] synthase II: HW35_15255.
(14) 3-Oxodecanoyl-[acp] => (3R)-3-Hydroxydecanoyl-[acyl-carrier protein]. (3R)-3-Hydroxydecanoyl-[acyl-carrier protein] + NADP+ <=> 3-Oxodecanoyl-[acp] + NADPH (R04534, EC 1.1.1.100). Catalysed by 3-oxoacyl-[acyl-carrier protein] reductase: fabG, HW35_16645.
(15) (3R)-3-Hydroxydecanoyl-[acyl-carrier protein] => trans-Dec-2-enoyl-[acp]. (3R)-3-Hydroxydecanoyl-[acyl-carrier protein] <=> trans-Dec-2-enoyl-[acp] + H2O (R04535, EC 4.2.1.59). Catalysed by 3-hydroxyacyl-[acyl-carrier-protein] dehydratase: HW35_08955.
(16) trans-Dec-2-enoyl-[acp] => Decanoyl-[acp]. Decanoyl-[acp] + NAD+ <=> trans-Dec-2-enoyl-[acp] + NADH + H+ (R04961, EC 1.3.1.9). Catalysed by enoyl-[acyl-carrier protein] reductase I: HW35_15410. Alternatively: Decanoyl-[acp] + NADP+ <=> trans-Dec-2-enoyl-[acp] + NADPH + H+ (R04962, EC 1.3.1.10, 1.3.1.104). Catalysed by enoyl-[acyl-carrier protein] reductase I: HW35_15410; enoyl-[acyl-carrier protein] reductase III: HW35_14250.
(17) Decanoyl-[acp] + Malonyl-[acyl-carrier protein] => 3-Oxododecanoyl-[acp]. Decanoyl-[acp] + Malonyl-[acyl-carrier protein] <=> 3-Oxododecanoyl-[acp] + CO2 + Acyl-carrier protein (R04963, EC 2.3.1.179). Catalysed by 3-oxoacyl-[acyl-carrier-protein] synthase II: HW35_15255.
(18) 3-Oxododecanoyl-[acp] => (3R)-3-Hydroxydodecanoyl-[acyl-carrier protein]. (3R)-3-Hydroxydodecanoyl-[acyl-carrier protein] + NADP+ <=> 3-Oxododecanoyl-[acp] + NADPH + H+ (R04964, EC 1.1.1.100). Catalysed by 3-oxoacyl-[acyl-carrier protein] reductase: fabG, HW35_16645.
(19) (3R)-3-Hydroxydodecanoyl-[acyl-carrier protein] => trans-Dodec-2-enoyl-[acp]. (3R)-3-Hydroxydodecanoyl-[acyl-carrier protein] <=> trans-Dodec-2-enoyl-[acp] + H2O (R04965, EC 4.2.1.59). Catalysed by 3-hydroxyacyl-[acyl-carrier-protein] dehydratase: HW35_08955.
(20) trans-Dodec-2-enoyl-[acp] => Dodecanoyl-[acyl-carrier protein]. Dodecanoyl-[acyl-carrier protein] + NAD+ <=> trans-Dodec-2-enoyl-[acp] + NADH + H+ (R04724, EC 1.3.1.9). Catalysed by enoyl-[acyl-carrier protein] reductase I: HW35_15410. Alternatively: Dodecanoyl-[acyl-carrier protein] + NADP+ <=> trans-Dodec-2-enoyl-[acp] + NADPH + H+ (R04725, EC 1.3.1.10, 1.3.1.104). Catalysed by enoyl-[acyl-carrier protein] reductase I: HW35_15410; enoyl-[acyl-carrier protein] reductase III: HW35_14250.
(21) Dodecanoyl-[acyl-carrier protein] + Malonyl-[acyl-carrier protein] => 3-Oxotetradecanoyl-[acp]. Dodecanoyl-[acyl-carrier protein] + Malonyl-[acyl-carrier protein] <=> 3-Oxotetradecanoyl-[acp] + CO2 + Acyl-carrier protein (R04726, EC 2.3.1.179). Catalysed by 3-oxoacyl-[acyl-carrier-protein] synthase II: HW35_15255.
(22) 3-Oxotetradecanoyl-[acp] => (3R)-3-Hydroxytetradecanoyl-[acyl-carrier protein]. (3R)-3-Hydroxytetradecanoyl-[acyl-carrier protein] + NADP+ <=> 3-Oxotetradecanoyl-[acp] + NADPH + H+ (R04566, EC 1.1.1.100). Catalysed by 3-oxoacyl-[acyl-carrier protein] reductase: fabG, HW35_16645.
(23) (3R)-3-Hydroxytetradecanoyl-[acyl-carrier protein] => trans-Tetradec-2-enoyl-[acp]. (3R)-3-Hydroxytetradecanoyl-[acyl-carrier protein] <=> trans-Tetradec-2-enoyl-[acp] + H2O (R04568, EC 4.2.1.59). Catalysed by 3-hydroxyacyl-[acyl-carrier-protein] dehydratase: HW35_08955.
(24) trans-Tetradec-2-enoyl-[acp] => Tetradecanoyl-[acp]. Tetradecanoyl-[acp] + NAD+ <=> trans-Tetradec-2-enoyl-[acp] + NADH + H+ (R04966, EC 1.3.1.9). Catalysed by enoyl-[acyl-carrier protein] reductase I: HW35_15410. Alternatively: Tetradecanoyl-[acp] + NADP+ <=> trans-Tetradec-2-enoyl-[acp] + NADPH + H+ (R04967, EC 1.3.1.10, 1.3.1.104). Catalysed by enoyl-[acyl-carrier protein] reductase I: HW35_15410; enoyl-[acyl-carrier protein] reductase III: HW35_14250.
(25) Tetradecanoyl-[acp] + Malonyl-[acyl-carrier protein] => 3-Oxohexadecanoyl-[acp]. Tetradecanoyl-[acp] + Malonyl-[acyl-carrier protein] <=> 3-Oxohexadecanoyl-[acp] + CO2 + Acyl-carrier protein (R04968, EC 2.3.1.179). Catalysed by 3-oxoacyl-[acyl-carrier-protein] synthase II: HW35_15255.
(26) 3-Oxohexadecanoyl-[acp] => (3R)-3-Hydroxypalmitoyl-[acyl-carrier protein]. (3R)-3-Hydroxypalmitoyl-[acyl-carrier protein] + NADP+ <=> 3-Oxohexadecanoyl-[acp] + NADPH + H+ (R04543, EC 1.1.1.100). Catalysed by 3-oxoacyl-[acyl-carrier protein] reductase: fabG, HW35_16645.
(27) (3R)-3-Hydroxypalmitoyl-[acyl-carrier protein] => trans-Hexadec-2-enoyl-[acp]. (3R)-3-Hydroxypalmitoyl-[acyl-carrier protein] <=> trans-Hexadec-2-enoyl-[acp] + H2O (R04544, EC 4.2.1.59). Catalysed by 3-hydroxyacyl-[acyl-carrier-protein] dehydratase: HW35_08955.
(28) trans-Hexadec-2-enoyl-[acp] => Hexadecanoyl-[acp]. Hexadecanoyl-[acp] + NAD+ <=> trans-Hexadec-2-enoyl-[acp] + NADH + H+ (R04969, EC 1.3.1.9). Catalysed by enoyl-[acyl-carrier protein] reductase I: HW35_15410. Alternatively: Hexadecanoyl-[acp] + NADP+ <=> trans-Hexadec-2-enoyl-[acp] + NADPH + H+ (R04970, EC 1.3.1.10, 1.3.1.104). Catalysed by enoyl-[acyl-carrier protein] reductase I: HW35_15410; enoyl-[acyl-carrier protein] reductase III: HW35_14250.

Reaction sequence 2 (genes listed for only part of it)
(1) Acetyl-CoA => Malonyl-CoA. ATP + Acetyl-CoA + HCO3- <=> ADP + Orthophosphate + Malonyl-CoA (R00742, EC 6.4.1.2). Catalysed by acetyl-CoA carboxylase, biotin carboxylase subunit: HW35_03990, HW35_16250; acetyl-CoA carboxylase carboxyl transferase subunit alpha: HW35_05695; acetyl-CoA carboxylase carboxyl transferase subunit beta: HW35_05700; acetyl-CoA carboxylase biotin carboxyl carrier protein: HW35_03995, HW35_16255.
(2) Malonyl-CoA => Malonyl-[acyl-carrier protein]. Malonyl-CoA + Acyl-carrier protein <=> CoA + Malonyl-[acyl-carrier protein] (R01626, EC 2.3.1.39). Catalysed by [acyl-carrier-protein] S-malonyltransferase: HW35_16640.
(3) From the substrate of step 1: Acetyl-CoA => Acetyl-[acyl-carrier protein]. Reaction R01624. No gene is listed for this step.
(4) Acetyl-[acyl-carrier protein] + Malonyl-[acyl-carrier protein] => Acetoacetyl-[acp]. Reaction R04355 (HW35_15255), as in step 1 of reaction sequence 1.
- Alternative to steps 3-4: Acetyl-CoA + Malonyl-[acyl-carrier protein] => Acetoacetyl-[acp]. Acetyl-CoA + Malonyl-[acyl-carrier protein] <=> Acetoacetyl-[acp] + CoA + CO2 (R10707, EC 2.3.1.180). Catalysed by 3-oxoacyl-[acyl-carrier-protein] synthase III: HW35_15250.

Reaction sequence 3 (genes listed for only part of it)
(1) Palmitoyl-CoA => trans-Hexadec-2-enoyl-CoA. Reaction R01279. No gene is listed for this step.
(2) trans-Hexadec-2-enoyl-CoA <=> (S)-3-Hydroxyhexadecanoyl-CoA. (S)-3-Hydroxyhexadecanoyl-CoA <=> trans-Hexadec-2-enoyl-CoA + H2O (R04738, EC 4.2.1.17). Catalysed by enoyl-CoA hydratase: HW35_05465.
(3) (S)-3-Hydroxyhexadecanoyl-CoA <=> 3-Oxopalmitoyl-CoA. (S)-3-Hydroxyhexadecanoyl-CoA + NAD+ <=> 3-Oxopalmitoyl-CoA + NADH + H+ (R04737, EC 1.1.1.35). Catalysed by 3-hydroxyacyl-CoA dehydrogenase: HW35_07160.
(4) 3-Oxopalmitoyl-CoA <=> Tetradecanoyl-CoA + Acetyl-CoA. Tetradecanoyl-CoA + Acetyl-CoA <=> CoA + 3-Oxopalmitoyl-CoA (R03991, EC 2.3.1.16). Catalysed by acetyl-CoA acyltransferase: HW35_07155, HW35_13360.
(5) Tetradecanoyl-CoA => trans-Tetradec-2-enoyl-CoA. Reaction R03990. No gene is listed for this step.
(6) trans-Tetradec-2-enoyl-CoA <=> (S)-3-Hydroxytetradecanoyl-CoA. (S)-3-Hydroxytetradecanoyl-CoA <=> trans-Tetradec-2-enoyl-CoA + H2O (R04740, EC 4.2.1.17). Catalysed by enoyl-CoA hydratase: HW35_05465.
(7) (S)-3-Hydroxytetradecanoyl-CoA <=> 3-Oxotetradecanoyl-CoA. (S)-3-Hydroxytetradecanoyl-CoA + NAD+ <=> 3-Oxotetradecanoyl-CoA + NADH (R04739, EC 1.1.1.35). Catalysed by 3-hydroxyacyl-CoA dehydrogenase: HW35_07160.
(8) 3-Oxotetradecanoyl-CoA <=> Lauroyl-CoA + Acetyl-CoA. Lauroyl-CoA + Acetyl-CoA <=> CoA + 3-Oxotetradecanoyl-CoA (R03858, EC 2.3.1.16). Catalysed by acetyl-CoA acyltransferase: HW35_07155, HW35_13360.
(9) Lauroyl-CoA => 2-trans-Dodecenoyl-CoA. Reaction R03857. No gene is listed for this step.
(10) 2-trans-Dodecenoyl-CoA <=> (S)-3-Hydroxydodecanoyl-CoA. (S)-3-Hydroxydodecanoyl-CoA <=> 2-trans-Dodecenoyl-CoA + H2O (R04170, EC 4.2.1.17). Catalysed by enoyl-CoA hydratase: HW35_05465.
(11) (S)-3-Hydroxydodecanoyl-CoA <=> 3-Oxododecanoyl-CoA. (S)-3-Hydroxydodecanoyl-CoA + NAD+ <=> 3-Oxododecanoyl-CoA + NADH + H+ (R04741, EC 1.1.1.35). Catalysed by 3-hydroxyacyl-CoA dehydrogenase: HW35_07160.
(12) 3-Oxododecanoyl-CoA <=> Decanoyl-CoA + Acetyl-CoA. Decanoyl-CoA + Acetyl-CoA <=> CoA + 3-Oxododecanoyl-CoA (R04742, EC 2.3.1.16). Catalysed by acetyl-CoA acyltransferase: HW35_07155, HW35_13360.
(13) Decanoyl-CoA => trans-Dec-2-enoyl-CoA. Reaction R04754. No gene is listed for this step.
(14) trans-Dec-2-enoyl-CoA <=> (S)-Hydroxydecanoyl-CoA. (S)-Hydroxydecanoyl-CoA <=> trans-Dec-2-enoyl-CoA + H2O (R04744, EC 4.2.1.17). Catalysed by enoyl-CoA hydratase: HW35_05465.
(15) (S)-Hydroxydecanoyl-CoA <=> 3-Oxodecanoyl-CoA. (S)-Hydroxydecanoyl-CoA + NAD+ <=> 3-Oxodecanoyl-CoA + NADH + H+ (R04743, EC 1.1.1.35). Catalysed by 3-hydroxyacyl-CoA dehydrogenase: HW35_07160.
(16) 3-Oxodecanoyl-CoA <=> Octanoyl-CoA + Acetyl-CoA. Octanoyl-CoA + Acetyl-CoA <=> CoA + 3-Oxodecanoyl-CoA (R03778, EC 2.3.1.16). Catalysed by acetyl-CoA acyltransferase: HW35_07155, HW35_13360.
(17) Octanoyl-CoA => trans-Oct-2-enoyl-CoA. Reaction R03777. No gene is listed for this step.
(18) trans-Oct-2-enoyl-CoA <=> (S)-3-Hydroxyoctanoyl-CoA. (S)-3-Hydroxyoctanoyl-CoA <=> trans-Oct-2-enoyl-CoA + H2O (R04746, EC 4.2.1.17). Catalysed by enoyl-CoA hydratase: HW35_05465.
(19) (S)-3-Hydroxyoctanoyl-CoA <=> 3-Oxooctanoyl-CoA. (S)-3-Hydroxyoctanoyl-CoA + NAD+ <=> 3-Oxooctanoyl-CoA + NADH + H+ (R04745, EC 1.1.1.35). Catalysed by 3-hydroxyacyl-CoA dehydrogenase: HW35_07160.
(20) 3-Oxooctanoyl-CoA <=> Hexanoyl-CoA + Acetyl-CoA. Hexanoyl-CoA + Acetyl-CoA <=> CoA + 3-Oxooctanoyl-CoA (R04747, EC 2.3.1.16). Catalysed by acetyl-CoA acyltransferase: HW35_07155, HW35_13360.
(21) Hexanoyl-CoA => trans-Hex-2-enoyl-CoA. Hexanoyl-CoA + FAD <=> trans-Hex-2-enoyl-CoA + FADH2 (R04751, EC 1.3.8.1). Catalysed by butyryl-CoA dehydrogenase: HW35_09270.
(22) trans-Hex-2-enoyl-CoA <=> (S)-Hydroxyhexanoyl-CoA. Reaction R04749. No gene is listed for this step.
(23) (S)-Hydroxyhexanoyl-CoA <=> 3-Oxohexanoyl-CoA. (S)-Hydroxyhexanoyl-CoA + NAD+ <=> 3-Oxohexanoyl-CoA + NADH + H+ (R04748, EC 1.1.1.35). Catalysed by 3-hydroxyacyl-CoA dehydrogenase: HW35_07160.
(24) 3-Oxohexanoyl-CoA <=> Butanoyl-CoA + Acetyl-CoA. Acetyl-CoA + Butanoyl-CoA <=> CoA + 3-Oxohexanoyl-CoA (R01177, EC 2.3.1.16, 2.3.1.9). Catalysed by acetyl-CoA C-acetyltransferase: HW35_09285, HW35_09730; acetyl-CoA acyltransferase: HW35_07155, HW35_13360.
(25) Butanoyl-CoA <=> Crotonoyl-CoA. Butanoyl-CoA + FAD <=> FADH2 + Crotonoyl-CoA (R01175, EC 1.3.8.1). Catalysed by butyryl-CoA dehydrogenase: HW35_09270.
(26) Crotonoyl-CoA <=> (S)-3-Hydroxybutanoyl-CoA. (S)-3-Hydroxybutanoyl-CoA <=> Crotonoyl-CoA + H2O (R03026, EC 4.2.1.17). Catalysed by enoyl-CoA hydratase: HW35_05465.
(27) (S)-3-Hydroxybutanoyl-CoA <=> Acetoacetyl-CoA. (S)-3-Hydroxybutanoyl-CoA + NAD+ <=> Acetoacetyl-CoA + NADH + H+ (R01975, EC 1.1.1.35). Catalysed by 3-hydroxyacyl-CoA dehydrogenase: HW35_07160.
(28) Acetoacetyl-CoA <=> Acetyl-CoA. 2 Acetyl-CoA <=> CoA + Acetoacetyl-CoA (R00238, EC 2.3.1.16, 2.3.1.9). Catalysed by acetyl-CoA C-acetyltransferase: HW35_09285, HW35_09730; acetyl-CoA acyltransferase: HW35_07155, HW35_13360.

Further reactions
- Hexadecanoic acid => Palmitoyl-CoA. ATP + Hexadecanoic acid + CoA <=> AMP + Palmitoyl-CoA + Diphosphate (R01280, EC 6.2.1.3). Catalysed by long-chain-fatty-acid---CoA ligase: HW35_05475, HW35_15005.
- Hexadecanoyl-[acp] => 3-Oxostearoyl-[acp]. Hexadecanoyl-[acp] + Malonyl-[acyl-carrier protein] <=> 3-Oxostearoyl-[acp] + Acyl-carrier protein + CO2 (R07762, EC 2.3.1.179). Catalysed by 3-oxoacyl-[acyl-carrier-protein] synthase II: HW35_15255.
- 3-Oxostearoyl-[acp] => (3R)-3-Hydroxyoctadecanoyl-[acyl-carrier protein]. 3-Oxostearoyl-[acp] + NADPH + H+ <=> (3R)-3-Hydroxyoctadecanoyl-[acyl-carrier protein] + NADP+ (R07763, EC 1.1.1.100). Catalysed by 3-oxoacyl-[acyl-carrier protein] reductase: fabG, HW35_16645.
- (3R)-3-Hydroxyoctadecanoyl-[acyl-carrier protein] => (2E)-Octadecenoyl-[acp]. (3R)-3-Hydroxyoctadecanoyl-[acyl-carrier protein] <=> (2E)-Octadecenoyl-[acp] + H2O (R07764, EC 2.3.1.-, 4.2.1.-). Catalysed by 3-hydroxyacyl-[acyl-carrier-protein] dehydratase: HW35_08955.
- (2E)-Octadecenoyl-[acp] => Octadecanoyl-[acyl-carrier protein]. (2E)-Octadecenoyl-[acp] + NADH + H+ <=> Octadecanoyl-[acyl-carrier protein] + NAD+ (R07765, EC 1.3.1.9). Catalysed by enoyl-[acyl-carrier protein] reductase I: HW35_15410.

This pathway is Fatty acid metabolism - Bacillus sp. X1(2014).
KEGG pathway gst01212
Class: Pathway map

Modules complete in this genome
- beta-Oxidation, acyl-CoA synthesis (M00086)
- Fatty acid biosynthesis, initiation (M00082)
- Fatty acid biosynthesis, elongation (M00083)
